One subsystem of bin_055 (David-Lee86/min-com-choc), a genome-scale metabolic model of an organism or community that the file does not name: 3 reactions and 2 genes.

reaction | equation | compartment | EC | gene rule | PMID
RXN-1641 | a phosphatidylcholine + a 1,2-diacyl-sn-glycerol -> a triacyl-sn-glycerol + a 2-lysophosphatidylcholine | cytosol | - | bin_055_contig39_205388_207373_+ | -
phospholipase A2 | 1,2-dipalmitoyl-sn-glycero-3-phosphocholine + H2O -> 1-palmitoyl-sn-glycero-3-phosphocholine + palmitate + H+ | cytosol | - | - | -
1-acylglycerophosphocholine O-acyltransferase | palmitoyl-CoA + 1-palmitoyl-sn-glycero-3-phosphocholine <-> 1,2-dipalmitoyl-sn-glycero-3-phosphocholine + CoA | cytosol | - | bin_055_contig28_374231_375382_+ | -

Genes: bin_055_contig39_205388_207373_+, bin_055_contig28_374231_375382_+

Subsystem: phospholipid remodeling (phosphatidylcholine, yeast)